molybdenum cofactor biosynthesis in Agathobacter rectalis ATCC 33656
Subsystem of . (ModelSEED/MicrobiomeNotebooks), a genome-scale metabolic model of Agathobacter rectalis ATCC 33656. It holds 4 reactions and 4 genes.
The model file names no subsystems; reactions are grouped by the subsystem or pathway that their identifiers have in BiGG, VMH, KEGG or MetaCyc, so a group may be only a fragment of its pathway.

1. ATP phosphohydrolase (molybdate-importing) (rxn05619_c0), EC 3.6.3.29, 3.A.1.8.-
   H2O [cytosol] + ATP [cytosol] + Molybdate [extracellular] → ADP [cytosol] + Phosphate [cytosol] + H+ [cytosol] + Molybdate [cytosol]
   Genes: PDNKFB_14125

2. adenylyl-molybdopterin:molybdate molybdate transferase (AMP-forming) (rxn16583_c0), EC 2.10.1.1
   H+ + Molybdate + 5'-O-{[({[(5aR,8R,9aR)-2-amino-4-oxo-6-sulfanyl-7-sulfido-3,5,5a,8,9a,10-hexahydro-4H-pyrano[3,2-g]pteridin-8-yl]methoxy}phosphinato)oxy]phosphinato}adenosine → H2O + AMP + Mo-molybdopterin  (cytosol)
   Genes: PDNKFB_14105

3. [c0] (rxn45996_c0), EC 4.6.1.17
   H2O + (8S)-3',8-cyclo-7,8-dihydroguanosine 5'-triphosphate ⇌ PPi + 8-amino-2,12,12-trihydroxy-4,4a,5a,6,9,10,11,11a,12,12a-decahydro-[1,3,2]dioxaphosphinino[4',5':5,6]pyrano[3,2-g]pteridine 2-oxide  (cytosol)
   Genes: PDNKFB_14095

4. ATP:molybdopterin adenylyltransferase (rxn16574_c0), EC 2.7.7.75
   ATP + Molybdopterin ⇌ PPi + 5'-O-{[({[(5aR,8R,9aR)-2-amino-4-oxo-6-sulfanyl-7-sulfido-3,5,5a,8,9a,10-hexahydro-4H-pyrano[3,2-g]pteridin-8-yl]methoxy}phosphinato)oxy]phosphinato}adenosine  (cytosol)
   Genes: PDNKFB_14100